One subsystem of RA8 (SystemsBioinformatics/pub-data), a genome-scale metabolic model of Pseudomonas putida KT2440: 5 reactions and 15 genes.

reaction | equation | compartment | EC | gene rule | PMID
L-serine dehydratase;L-serine deaminase;L-serine ammonia-lyase | L-serine -> 2-aminoprop-2-enoate + H+ + H2O | system | - | PP_0297 or PP_0987 or PP_2930 or PP_3144 | -
sarcosine oxidase | oxygen + sarcosine + H2O -> formaldehyde + glycine + hydrogen peroxide | system | 1.5.3.1 | PP_0323 or PP_0324 or PP_0325 or PP_0326 or PP_3775 | -
5,10-methylenetetrahydrofolate:glycine hydroxymethyltransferase;serine hydroxymethyltransferase | L-serine + H4PteGlun <-> glycine + (-)CH2H4folate + H2O | system | 2.1.2.1 | PP_0322 or PP_0671 | -
betaine--homocysteine S-methyltransferase;glycine betaine-homocysteine methyltransferase;glycine betaine transmethylase;betaine-homocysteine S-methyltransferase | glycine betaine + L-homocysteine -> N,N-dimethylglycine + L-methionine | system | 2.1.1.5 | PP_0765 or PP_2042 or PP_2811 | -
2-iminopropanoate deaminase | 2-iminopropanoate + H+ + H2O -> ammonium + pyruvate | system | 3.5.99.10 | PP_5303 | -

Genes: PP_0297, PP_0987, PP_2930, PP_3144, PP_0323, PP_0324, PP_0325, PP_0326, PP_3775, PP_0322, PP_0671, PP_0765, PP_2042, PP_2811, PP_5303

Subsystem: glycine betaine degradation I